NT5048 (franciscozorrilla/melanie_screen_GEMs): Nucleotide Metabolism
Organism: an organism or community that the file does not name
3 reactions and 3 genes.
The model file names no subsystems; reactions are grouped by the subsystem or pathway that their identifiers have in BiGG, VMH, KEGG or MetaCyc, so a group may be only a fragment of its pathway.

1. Adenylate kinase (Inorganic triphosphate), EC 2.7.4.3
   AMP + Inorganic triphosphate ⇌ ADP + Diphosphate  (cytosol)
   Genes: NZ_CP070062_1_2464

2. CTP synthase  NH3, EC 6.3.4.2
   ATP + Ammonium + UTP → ADP + CTP + 2 H+ + Phosphate  (cytosol)
   Genes: NZ_CP070062_1_967

3. 5-Methylcytosine aminohydrolase, EC 3.5.4.1
   H+ + H2O + 5-Methylcytosine ⇌ Ammonium + Thymine  (cytosol)
   Genes: NZ_CP070062_1_2315

Genes: NZ_CP070062_1_2464, NZ_CP070062_1_967, NZ_CP070062_1_2315